Gut microbiome atlas model msp_0336: Pentose phosphate pathway
Organism: Bacteroides fluxus (metagenomic species pangenome msp_0336)
19 reactions.
The model file names no subsystems; reactions are grouped by the subsystem or pathway that their identifiers have in BiGG, VMH, KEGG or MetaCyc, so a group may be only a fragment of its pathway.

1. ATP:D-ribose 5-phosphotransferase (rxn00772), EC 2.7.1.15
   ATP + D-Ribose → ADP + ribose-5-phosphate  (cytosol)

2. ATP:D-ribose-5-phosphate pyrophosphotransferase (rxn00770), EC 2.7.6.1
   ATP + ribose-5-phosphate → AMP + PRPP  (cytosol)

3. D-Ribose-5-phosphate ketol-isomerase (rxn00777), EC 5.3.1.6
   ribose-5-phosphate ⇌ D-Ribulose5-phosphate  (cytosol)

4. 6-Phospho-D-gluconate:NADP+ 2-oxidoreductase (decarboxylating) (rxn01115), EC 1.1.1.44
   NADP + 6-Phospho-D-gluconate ⇌ NADPH + CO2 + D-Ribulose5-phosphate  (cytosol)

5. D-Ribulose-5-phosphate 3-epimerase (rxn01116), EC 5.1.3.1
   D-Ribulose5-phosphate ⇌ D-Xylulose5-phosphate  (cytosol)

6. D-arabino-3-Hexulose 6-phosphate formaldehyde-lyase (rxn03643), EC 4.1.2.-
   Formaldehyde + D-Ribulose5-phosphate → D-arabino-6-Phospho-hex-3-ulose  (cytosol)

7. D-Ribose 1,5-phosphomutase (rxn00778), EC 5.4.2.2, 5.4.2.7
   Ribose 1-phosphate ⇌ ribose-5-phosphate  (cytosol)

8. 2-Deoxy-D-ribose-5-phosphate acetaldehyde-lyase (rxn00784), EC 4.1.2.4
   deoxyribose-5-phosphate ⇌ Acetaldehyde + Glyceraldehyde3-phosphate  (cytosol)

9. Sedoheptulose-7-phosphate:D-glyceraldehyde-3-phosphate (rxn01200), EC 2.2.1.1
   Glyceraldehyde3-phosphate + Sedoheptulose7-phosphate → ribose-5-phosphate + D-Xylulose5-phosphate  (cytosol)

10. Sedoheptulose-7-phosphate:D-glyceraldehyde-3-phosphate (rxn01333), EC 2.2.1.2
   Glyceraldehyde3-phosphate + Sedoheptulose7-phosphate ⇌ D-fructose-6-phosphate + D-Erythrose4-phosphate  (cytosol)

11. 2-dehydro-3-deoxy-D-gluconate-6-phosphate (rxn03884), EC 4.1.2.14
   2-Keto-3-deoxy-6-phosphogluconate ⇌ Pyruvate + Glyceraldehyde3-phosphate  (cytosol)

12. beta-D-Glucose:NAD+ 1-oxoreductase (rxn01108), EC 1.1.1.47
   NAD + beta-D-Glucose ⇌ NADH + H+ + Gluconolactone  (cytosol)

13. D-Glucono-1,5-lactone lactonohydrolase (rxn01107), EC 3.1.1.17
   H2O + Gluconolactone → H+ + GLCN  (cytosol)

14. beta-D-Glucose:NADP+ 1-oxoreductase (rxn01109), EC 1.1.1.47
   NADP + beta-D-Glucose ⇌ NADPH + H+ + Gluconolactone  (cytosol)

15. ATP:2-dehydro-3-deoxy-D-gluconate 6-phosphotransferase (rxn01123), EC 2.7.1.45
   ATP + 2-keto-3-deoxygluconate → ADP + 2-Keto-3-deoxy-6-phosphogluconate  (cytosol)

16. beta-D-Glucose-6-phosphate:NADP+ 1-oxoreductase (rxn01975), EC 1.1.1.49
   NADP + beta-D-Glucose 6-phosphate ⇌ NADPH + H+ + 6-phospho-D-glucono-1-5-lactone  (cytosol)

17. 6-Phospho-D-glucono-1,5-lactone lactonohydrolase (rxn01476), EC 3.1.1.31
   H2O + 6-phospho-D-glucono-1-5-lactone → H+ + 6-Phospho-D-gluconate  (cytosol)

18. Deoxyribokinase (rxn01987), EC 2.7.1.15
   ADP + deoxyribose-5-phosphate ⇌ ATP + Thyminose  (cytosol)

19. D-glucose:ubiquinone oxidoreductase (rxn07122), EC 1.1.5.2
   D-Glucose + Q → Gluconolactone + QH2  (cytosol)